One subsystem of blankName (saracardoso/Metabolic_Models), a genome-scale metabolic model of Homo sapiens: 104 reactions and 138 genes.

1. MAR03998, EC 3.6.1.5, 3.6.1.6
   ADP + H2O => AMP + H+ + Pi  (cytosol)
   Genes: ENTPD2 or ENTPD1 or ENTPD3 or CANT1 or ENTPD5 or ENTPD8 or ENTPD4 or ENTPD6
   Evidence: PMID 11278936 Closed in the default model.

2. MAR04000, EC 4.6.1.1, 4.6.1.2
   ATP => cAMP + PPi  (cytosol)
   Genes: (GUCY1B1 and GUCY1A1) or GUCY2C or ADCY2 or GUCY2F or ADCY7 or ADCY4 or GUCY2D or ADCY3 or ADCY10 or GUCY1A2 or ADCY8 or NPR2 or ADCY9 or ADCY1 or NPR1 or ADCY5 or ADCY6
   Evidence: PMID 10966920, 15659711

3. MAR04014, EC 3.1.4.17
   cAMP + H2O => AMP + H+  (cytosol)
   Genes: PDE4A or PDE8A or PDE6C or PDE4C or PDE10A or PDE8B or PDE4D or PDE1A or PDE1B or PDE11A or PDE6A or PDE6B or IL18BP or PDE5A or PDE6H or PDE3B or PDE1C or PDE6D or PDE9A or PDE7B or PDE3A or PDE4B or PDE6G or PDE2A or PDE7A
   Evidence: PMID 10441464, 11368177, 14604994, 17324123, 3007144 Closed in the default model.

4. MAR04002, EC 2.7.4.3
   2 ADP => AMP + ATP  (cytosol)
   Genes: AK2 or AK6 or AK1 or AK7 or AK3 or AK5 or AK9 or AK4 or AK8 or TAF9
   Evidence: PMID 16798851, 1969292, 211388, 6182143, 6244157 Closed in the default model.

5. MAR04004, EC 2.7.4.3
   2 ADP => AMP + ATP  (mitochondria)
   Genes: AK2 or AK6 or AK1 or AK7 or AK3 or AK5 or AK9 or AK4 or AK8 or TAF9
   Evidence: PMID 16798851, 1969292, 211388, 6182143, 6244157 Closed in the default model.

6. MAR04010, EC 3.1.3.5
   AMP + H2O => adenosine + Pi  (cytosol)
   Genes: ACP3 or NT5C2 or NT5C1A or NT5C3A or NT5C or NT5E or NT5C3B or RBAK or NT5C1B or NT5M or NT5C1B-RDH14
   Evidence: PMID 1550832 Closed in the default model.

7. MAR04012, EC 2.7.1.20, 2.7.1.74
   adenosine + ATP => ADP + AMP + H+  (cytosol)
   Genes: ADK or DCK
   Evidence: PMID 132087, 3030413, 6315069 Closed in the default model.

8. MAR04481, EC 3.5.4.4
   adenosine + H2O => inosine + NH3  (cytosol)
   Genes: ADA2 or ADA
   Evidence: PMID 15016824

9. MAR04574, EC 2.4.2.1
   inosine + Pi <=> hypoxanthine + ribose-1-phosphate  (cytosol)
   Genes: PNP
   Evidence: PMID 2301, 37803

10. MAR04418, EC 2.4.2.8
   IMP + PPi <=> hypoxanthine + PRPP  (cytosol)
   Genes: HPRT1
   Evidence: PMID 16861950

11. MAR04519, EC 1.17.1.4
   H2O + hypoxanthine + NAD+ => H+ + NADH + xanthine  (cytosol)
   Genes: XDH
   Evidence: PMID 2713424, 8248161 Closed in the default model.

12. MAR04646, EC 1.17.1.4
   H2O + NAD+ + xanthine => H+ + NADH + urate  (cytosol)
   Genes: XDH
   Evidence: PMID 11246119, 12632927 Closed in the default model.

13. MAR06602, EC 1.11.1.7
   H2O2 + urate => alloxan + 2 H+ + urea  (cytosol)
   Genes: PRDX6 or EPX or PXDN or PXDNL or LPO
   Evidence: PMID 10600166 Closed in the default model.

14. MAR06611, EC 1.7.3.3
   H2O + O2 + urate <=> 5-hydroxyisourate + H2O2  (cytosol)

15. MAR06610
   5-hydroxyisourate + H2O => allantoin + CO2  (cytosol)
   Evidence: PMID 8248161, 11342423

16. RE2591C, EC 2.5.1.18
   urate => H+ + urate radical  (cytosol)
   Evidence: PMID 8325534 Closed in the default model.

17. MAR06605
   H2O + urate radical => hydroxide + urate  (cytosol)
   Evidence: PMID 8325534 Closed in the default model.

18. MAR06606
   ascorbate + urate radical => monodehydroascorbate + urate  (cytosol)
   Evidence: PMID 8325534 Closed in the default model.

19. MAR06607
   H2O + urate radical => hydroxyl radical + urate  (cytosol) Closed in the default model.

20. MAR04649, EC 1.17.3.2
   H2O + O2 + xanthine => H2O2 + urate  (cytosol)
   Genes: XDH
   Evidence: PMID 16087479, 1643670, 16756494, 18600557, 8343533

21. MAR04663, EC 2.4.2.1
   Pi + xanthosine <=> ribose-1-phosphate + xanthine  (cytosol)
   Genes: PNP
   Evidence: PMID 2301, 37803

22. MAR04651, EC 2.4.2.15, 2.4.2.1
   guanosine + Pi <=> guanine + ribose-1-phosphate  (cytosol)
   Genes: PNP
   Evidence: PMID 2301, 37803

23. MAR04452, EC 2.4.2.8
   GMP + PPi <=> guanine + PRPP  (cytosol)
   Genes: HPRT1
   Evidence: PMID 15178494, 17081813, 7402756

24. MAR04518, EC 3.5.4.3
   guanine + H2O => NH3 + xanthine  (cytosol)
   Genes: GDA
   Evidence: PMID 10348987, 14342518, 16742482, 4821397, 4822729, 950009 Closed in the default model.

25. MAR04664, EC 2.4.2.22
   PRPP + xanthine => PPi + xanthosine-5-phosphate  (cytosol)
   Genes: HPRT1

26. MAR04046, EC 6.3.5.2
   ATP + glutamine + H2O + xanthosine-5-phosphate => AMP + glutamate + GMP + 2 H+ + PPi  (cytosol)
   Genes: GMPS
   Evidence: PMID 3436958, 6260205, 8089153

27. MAR04020, EC 2.7.4.8
   ADP + GDP <=> ATP + GMP  (cytosol)
   Genes: GUK1
   Evidence: PMID 8663313

28. MAR04419, EC 1.7.1.7
   GMP + H+ + NADPH => IMP + NADP+ + NH3  (cytosol)
   Genes: GMPR2 or GMPR
   Evidence: PMID 12009299, 12669231 Closed in the default model.

29. MAR04038, EC 3.5.4.10
   FAICAR <=> H2O + IMP  (cytosol)
   Genes: ATIC
   Evidence: PMID 8567683, 9332377

30. MAR04040, EC 1.1.1.205
   H2O + IMP + NAD+ => H+ + NADH + xanthosine-5-phosphate  (cytosol)
   Genes: IMPDH1 or IMPDH2
   Evidence: PMID 4371273

31. MAR04453, EC 6.3.4.1
   ATP + NH3 + xanthosine-5-phosphate => AMP + GMP + H+ + PPi  (cytosol)
   Genes: GMPS
   Evidence: PMID 6260205, 6698284, 7559506, 7706277, 8089153

32. MAR04449, EC 3.1.3.5
   GMP + H2O => guanosine + Pi  (cytosol)
   Genes: ACP3 or NT5C2 or NT5C1A or NT5C3A or NT5C or NT5E or NT5C3B or RBAK or NT5C1B or NT5M or NT5C1B-RDH14
   Evidence: PMID 10899995 Closed in the default model.

33. MAR04705, EC 3.1.3.5
   H2O + xanthosine-5-phosphate => Pi + xanthosine  (cytosol)
   Genes: ACP3 or NT5C2 or NT5C1A or NT5C3A or NT5C or NT5E or NT5C3B or RBAK or NT5C1B or NT5M or NT5C1B-RDH14
   Evidence: PMID 11690631, 17405878, 6284244, 7999131

34. MAR04042, EC 6.3.4.4
   aspartate + GTP + IMP => adenylosuccinate + GDP + 2 H+ + Pi  (cytosol)
   Genes: ADSS2 or ADSS1
   Evidence: PMID 1592113

35. MAR04412, EC 4.3.2.2
   AMP + fumarate <=> adenylosuccinate  (cytosol)
   Genes: TNRC6B or ADSL
   Evidence: PMID 1872474

36. MAR04417, EC 3.1.3.5
   H2O + IMP => inosine + Pi  (cytosol)
   Genes: ACP3 or NT5C2 or NT5C1A or NT5C3A or NT5C or NT5E or NT5C3B or RBAK or NT5C1B or NT5M or NT5C1B-RDH14
   Evidence: PMID 11690631, 7999131 Closed in the default model.

37. Insosine Kinase
   ATP + inosine => ADP + H+ + IMP  (cytosol) Closed in the default model.

38. MAR04603, EC 2.4.2.1, 2.4.2.4
   2-deoxy-D-ribose-1-phosphate + guanine <=> deoxyguanosine + Pi  (cytosol)
   Genes: TYMP or PNP
   Evidence: PMID 2301, 37803

39. MAR04600, EC 2.7.1.113
   ATP + deoxyguanosine => ADP + dGMP + H+  (cytosol)
   Genes: DGUOK
   Evidence: PMID 15748706

40. MAR04602, EC 3.1.3.5
   dGMP + H2O => deoxyguanosine + Pi  (cytosol)
   Genes: ACP3 or NT5C2 or NT5C1A or NT5C3A or NT5C or NT5E or NT5C3B or RBAK or NT5C1B or NT5M or NT5C1B-RDH14
   Evidence: PMID 11690631, 17405878, 6284244, 7999131 Closed in the default model.

41. MAR05353, EC 2.7.4.8
   ADP + dGDP <=> ATP + dGMP  (cytosol)
   Genes: GUK1
   Evidence: PMID 164875, 211390, 3024975, 4307347, 5552394

42. MAR04085, EC 2.4.2.7
   AMP + PPi <=> adenine + PRPP  (cytosol)
   Genes: APRT
   Evidence: PMID 6778226, 692402

43. MAR04695, EC 2.4.2.1, 2.4.2.4
   2-deoxy-D-ribose-1-phosphate + adenine <=> deoxyadenosine + Pi  (cytosol)
   Genes: TYMP or PNP
   Evidence: PMID 2301, 37803

44. MAR04694, EC 3.5.4.4
   deoxyadenosine + H2O => deoxyinosine + NH3  (cytosol)
   Genes: ADA2 or ADA
   Evidence: PMID 12381379, 4625871, 9388

45. MAR04709, EC 2.4.2.1, 2.4.2.4
   2-deoxy-D-ribose-1-phosphate + hypoxanthine <=> deoxyinosine + Pi  (cytosol)
   Genes: TYMP or PNP
   Evidence: PMID 2301, 37803

46. MAR09797
   adenine + H2O => hypoxanthine + NH3  (cytosol) Closed in the default model.

47. MAR04520, EC 1.17.3.2
   H2O + hypoxanthine + O2 => H2O2 + xanthine  (cytosol)
   Genes: XDH
   Evidence: PMID 11993848, 1643670, 3010873, 8343533 Closed in the default model.

48. MAR04406, EC 2.4.2.14
   glutamine + H2O + PRPP => 5-phosphoribosylamine + glutamate + PPi  (cytosol)
   Genes: PPAT
   Evidence: PMID 447621, 8380692

49. MAR04799, EC 6.3.4.13
   5-phosphoribosylamine + ATP + glycine => ADP + GAR + H+ + Pi  (cytosol)
   Genes: GART
   Evidence: PMID 8299947

50. Adenosine Kinase
   adenosine + GTP => AMP + GDP + H+  (cytosol)
   Evidence: PMID 16816105, 17403938 Closed in the default model.

51. Adenosine Kinase
   adenosine + dGTP => AMP + dGDP + H+  (cytosol)
   Evidence: PMID 16816105, 17403938 Closed in the default model.

52. MAR04573, EC 2.7.1.40
   dGDP + H+ + PEP => dGTP + pyruvate  (cytosol)
   Genes: PKM or PKLR
   Evidence: PMID 1009117, 7154942

53. MAR04570, EC 2.7.4.6
   ADP + dGTP => ATP + dGDP  (cytosol)
   Genes: NME1-NME2 or NME3 or NME4 or NME5 or NME7 or NME6 or NME1 or NME2
   Evidence: PMID 11768308, 2546816, 2832402 Closed in the default model.

54. MAR04081, EC 3.1.3.5
   AMP + H2O => adenosine + Pi  (extracellular)
   Genes: ACP3 or NT5C2 or NT5C1A or NT5C3A or NT5C or NT5E or NT5C3B or RBAK or NT5C1B or NT5M or NT5C1B-RDH14
   Evidence: PMID 1550832 Closed in the default model.

55. MAR04482, EC 3.5.4.4
   adenosine + H2O => inosine + NH3  (extracellular)
   Genes: ADA2 or ADA
   Evidence: PMID 15016824

56. MAR04082, EC 3.1.3.5
   AMP + H2O => adenosine + Pi  (mitochondria)
   Genes: ACP3 or NT5C2 or NT5C1A or NT5C3A or NT5C or NT5E or NT5C3B or RBAK or NT5C1B or NT5M or NT5C1B-RDH14
   Evidence: PMID 1550832 Closed in the default model.

57. MAR04022, EC 4.6.1.1, 4.6.1.2
   GTP => cGMP + PPi  (cytosol)
   Genes: (GUCY1B1 and GUCY1A1) or GUCY2C or ADCY2 or GUCY2F or ADCY7 or ADCY4 or GUCY2D or ADCY3 or ADCY10 or GUCY1A2 or ADCY8 or NPR2 or ADCY9 or ADCY1 or NPR1 or ADCY5 or ADCY6
   Evidence: PMID 11952099

58. MAR04048, EC 3.1.4.17, 3.1.4.35
   cGMP + H2O => GMP + H+  (cytosol)
   Genes: PDE4A or PDE8A or PDE6C or PDE4C or PDE10A or PDE8B or PDE4D or PDE1A or PDE1B or PDE11A or PDE6A or PDE6B or IL18BP or PDE5A or PDE6H or PDE3B or PDE1C or PDE6D or PDE9A or PDE7B or PDE3A or PDE4B or PDE6G or PDE2A or PDE7A
   Evidence: PMID 14604994 Closed in the default model.

59. MAR04080, EC 3.5.4.17, 3.5.4.6
   AMP + H2O => IMP + NH3  (cytosol)
   Genes: AMPD2 or AMPD1 or AMPD3
   Evidence: PMID 12482028, 7034783 Closed in the default model.

60. MAR04086, EC 2.4.2.7
   AMP + PPi <=> adenine + PRPP  (extracellular)
   Genes: APRT
   Evidence: PMID 6778226, 692402

61. MAR04134, EC 3.6.1.5, 3.6.1.6, 3.6.1.42
   GDP + H2O => GMP + H+ + Pi  (extracellular)
   Genes: ENTPD2 or ENTPD1 or ENTPD3 or CANT1 or ENTPD5 or ENTPD8 or ENTPD4 or ENTPD6
   Evidence: PMID 8529670

62. MAR04450, EC 3.1.3.5
   GMP + H2O => guanosine + Pi  (extracellular)
   Genes: ACP3 or NT5C2 or NT5C1A or NT5C3A or NT5C or NT5E or NT5C3B or RBAK or NT5C1B or NT5M or NT5C1B-RDH14
   Evidence: PMID 10899995

63. MAR04135, EC 2.7.4.8
   ADP + GDP <=> ATP + GMP  (mitochondria)
   Genes: GUK1
   Evidence: PMID 8663313

64. MAR04451, EC 2.7.1.73
   ADP + GMP + H+ => ATP + guanosine  (mitochondria)

65. MAR04168, EC 3.6.1.19, 3.6.1.8
   GTP + H2O => GMP + H+ + PPi  (cytosol)
   Genes: ITPA
   Evidence: PMID 11278832, 4310599

66. MAR04171, EC 2.7.1.40
   GDP + H+ + PEP => GTP + pyruvate  (cytosol)
   Genes: PKM or PKLR
   Evidence: PMID 1009117, 7154942

67. MAR04290, EC 3.6.1.5
   H2O + ITP => H+ + IDP + Pi  (extracellular)
   Genes: ENTPD1 or ENTPD3 or ENTPD8
   Evidence: PMID 15652174, 16752921, 17095758 Closed in the default model.

68. MAR04486, EC 2.7.1.1
   glucose + ITP => glucose-6-phosphate + H+ + IDP  (cytosol)
   Genes: HKDC1 or HK1 or HK2 or HK3
   Evidence: PMID 16906315, 7061426, 7150652, 8717435 Closed in the default model.

69. MAR04291, EC 2.7.4.6
   ADP + ITP <=> ATP + IDP  (cytosol)
   Genes: NME1-NME2 or NME3 or NME4 or NME5 or NME7 or NME6 or NME1 or NME2
   Evidence: PMID 11768308

70. MAR04488, EC 2.7.1.1
   fructose + ITP => fructose-6-phosphate + H+ + IDP  (cytosol)
   Genes: HKDC1 or HK1 or HK2 or HK3
   Evidence: PMID 16906315, 7061426, 7150652, 8717435 Closed in the default model.

71. MAR04492, EC 2.7.1.1
   ITP + mannose => H+ + IDP + mannose-6-phosphate  (cytosol)
   Genes: HKDC1 or HK1 or HK2 or HK3
   Evidence: PMID 16906315, 7061426, 7150652, 8717435 Closed in the default model.

72. MAR04495, EC 2.7.1.1
   glucosamine + ITP => glucosamine-6-phosphate + H+ + IDP  (cytosol)
   Genes: HKDC1 or HK1 or HK2 or HK3
   Evidence: PMID 16906315, 7061426, 7150652, 8717435 Closed in the default model.

73. MAR04611, EC 1.17.4.1
   ATP + thioredoxin => dATP + H2O + oxidized thioredoxin  (cytosol)
   Genes: (RRM2B and TXN2 and RRM1 and RRM2) or (RRM2B and TXN and RRM1 and RRM2)
   Evidence: PMID 6121703, 8074691 Closed in the default model.

74. MAR04487, EC 2.7.1.1
   dATP + glucose => dADP + glucose-6-phosphate + H+  (cytosol)
   Genes: HKDC1 or HK1 or HK2 or HK3
   Evidence: PMID 16906315, 7061426, 7150652, 8717435 Closed in the default model.

75. MAR04421, EC 2.7.1.40
   dADP + H+ + PEP => dATP + pyruvate  (cytosol)
   Genes: PKM or PKLR
   Evidence: PMID 1009117, 7154942

76. MAR04489, EC 2.7.1.1
   dATP + fructose => dADP + fructose-6-phosphate + H+  (cytosol)
   Genes: HKDC1 or HK1 or HK2 or HK3
   Evidence: PMID 16906315, 7061426, 7150652, 8717435 Closed in the default model.

77. MAR04480, EC 2.7.4.11, 2.7.4.3
   ADP + dADP => ATP + dAMP  (cytosol)
   Genes: AK2 or ACADVL or AK6 or ACOX3 or AK1 or ACADM or AK7 or AK3 or ACAD8 or AK5 or AK9 or AK4 or AK8 or ACAD9
   Evidence: PMID 11768308 Closed in the default model.

78. MAR04632, EC 3.1.3.5
   dAMP + H2O => deoxyadenosine + Pi  (cytosol)
   Genes: ACP3 or NT5C2 or NT5C1A or NT5C3A or NT5C or NT5E or NT5C3B or RBAK or NT5C1B or NT5M or NT5C1B-RDH14
   Evidence: PMID 11690631, 17405878, 6284244, 7999131 Closed in the default model.

79. MAR04493, EC 2.7.1.1
   dATP + mannose => dADP + H+ + mannose-6-phosphate  (cytosol)
   Genes: HKDC1 or HK1 or HK2 or HK3
   Evidence: PMID 16906315, 7061426, 7150652, 8717435

80. MAR04496, EC 2.7.1.1
   dATP + glucosamine => dADP + glucosamine-6-phosphate + H+  (cytosol)
   Genes: HKDC1 or HK1 or HK2 or HK3
   Evidence: PMID 16906315, 7061426, 7150652, 8717435

81. MAR04044, EC 2.7.4.6
   ADP + dATP => ATP + dADP  (cytosol)
   Genes: NME1-NME2 or NME3 or NME4 or NME5 or NME7 or NME6 or NME1 or NME2
   Evidence: PMID 11768308 Closed in the default model.

82. MAR04612, EC 1.17.4.1
   ADP + thioredoxin => dADP + H2O + oxidized thioredoxin  (cytosol)
   Genes: (RRM2B and TXN2 and RRM1 and RRM2) or (RRM2B and TXN and RRM1 and RRM2)
   Evidence: PMID 6121703, 8074691 Closed in the default model.

83. MAR04614, EC 1.17.4.1
   GTP + thioredoxin => dGTP + H2O + oxidized thioredoxin  (cytosol)
   Genes: (RRM2B and TXN2 and RRM1 and RRM2) or (RRM2B and TXN and RRM1 and RRM2)
   Evidence: PMID 6121703, 8074691 Closed in the default model.

84. MAR04615, EC 1.17.4.1
   GDP + thioredoxin => dGDP + H2O + oxidized thioredoxin  (cytosol)
   Genes: (RRM2B and TXN2 and RRM1 and RRM2) or (RRM2B and TXN and RRM1 and RRM2)
   Evidence: PMID 6121703, 8074691 Closed in the default model.

85. MAR04617, EC 1.17.4.1
   CTP + thioredoxin => dCTP + H2O + oxidized thioredoxin  (cytosol)
   Genes: (RRM2B and TXN2 and RRM1 and RRM2) or (RRM2B and TXN and RRM1 and RRM2)
   Evidence: PMID 6121703, 8074691 Closed in the default model.

86. MAR04618, EC 1.17.4.1
   thioredoxin + UTP => dUTP + H2O + oxidized thioredoxin  (cytosol)
   Genes: (RRM2B and TXN2 and RRM1 and RRM2) or (RRM2B and TXN and RRM1 and RRM2)
   Evidence: PMID 6121703, 8074691 Closed in the default model.

87. MAR04619, EC 1.17.4.1
   CDP + thioredoxin => dCDP + H2O + oxidized thioredoxin  (cytosol)
   Genes: (RRM2B and TXN2 and RRM1 and RRM2) or (RRM2B and TXN and RRM1 and RRM2)
   Evidence: PMID 6121703, 8074691

88. MAR04621, EC 1.17.4.1
   thioredoxin + UDP => dUDP + H2O + oxidized thioredoxin  (cytosol)
   Genes: (RRM2B and TXN2 and RRM1 and RRM2) or (RRM2B and TXN and RRM1 and RRM2)
   Evidence: PMID 6121703, 8074691 Closed in the default model.

89. MAR04804, EC 4.1.1.21
   5-phosphoribosyl-4-carboxy-5-aminoimidazole + H+ <=> AIR + CO2  (cytosol)
   Genes: PAICS
   Evidence: PMID 4772278

90. MAR04808, EC 6.3.5.3
   ATP + glutamine + H2O + N-formyl-GAR => 5-phosphoribosylformylglycinamidine + ADP + glutamate + H+ + Pi  (cytosol)
   Genes: PFAS
   Evidence: PMID 6722784

91. MAR04802, EC 6.3.3.1
   5-phosphoribosylformylglycinamidine + ATP => ADP + AIR + 2 H+ + Pi  (cytosol)
   Genes: GART
   Evidence: PMID 4084560

92. MAR04810, EC 6.3.2.6
   5-phosphoribosyl-4-carboxy-5-aminoimidazole + aspartate + ATP => ADP + H+ + Pi + SAICAR  (cytosol)
   Genes: PAICS
   Evidence: PMID 17224163

93. MAR04812, EC 4.3.2.2
   AICAR + fumarate <=> SAICAR  (cytosol)
   Genes: TNRC6B or ADSL
   Evidence: PMID 1872474

94. MAR04814, EC 2.1.2.3
   10-formyl-THF + AICAR <=> FAICAR + THF  (cytosol)
   Genes: ATIC
   Evidence: PMID 11381136

95. MAR05301, EC 2.7.1.48
   GTP + uridine => GDP + H+ + UMP  (cytosol)
   Genes: UCK1 or UCK2 or UCKL1 Closed in the default model.

96. MAR06603, EC 1.11.1.7
   H2O2 + urate <=> alloxan + 2 H+ + urea  (extracellular)
   Genes: PRDX6 or EPX or PXDN or PXDNL or LPO
   Evidence: PMID 10600166

97. MAR07144, EC 3.6.1.13, 3.6.1.53
   ADP-ribose + H2O => AMP + 2 H+ + ribose-5-phosphate  (cytosol)
   Genes: TRPM2 or NUDT5 or ADPRM or NUDT9

98. MAR08755, EC 1.17.3.2
   H2O + hypoxanthine + O2 => H2O2 + xanthine  (peroxisome)
   Genes: XDH Closed in the default model.

99. MAR04648, EC 1.17.1.4
   H2O + NAD+ + xanthine => H+ + NADH + urate  (peroxisome)
   Genes: XDH
   Evidence: PMID 11246119, 12632927 Closed in the default model.

100. MAR04650, EC 1.17.3.2
   H2O + O2 + xanthine => H2O2 + urate  (peroxisome)
   Genes: XDH
   Evidence: PMID 16087479, 1643670, 16756494, 18600557, 8343533 Closed in the default model.

101. MAR04016, EC 2.7.4.6
   ADP + GTP => ATP + GDP  (cytosol)
   Genes: NME1-NME2 or NME3 or NME4 or NME5 or NME7 or NME6 or NME1 or NME2
   Evidence: PMID 11768308 Closed in the default model.

102. MAR04018, EC 2.7.4.6
   ADP + GTP => ATP + GDP  (mitochondria)
   Genes: NME1-NME2 or NME3 or NME4 or NME5 or NME7 or NME6 or NME1 or NME2
   Evidence: PMID 11768308 Closed in the default model.

103. MAR04420, EC 2.7.4.6
   ADP + dATP => ATP + dADP  (mitochondria)
   Genes: NME1-NME2 or NME3 or NME4 or NME5 or NME7 or NME6 or NME1 or NME2
   Evidence: PMID 11768308

104. MAR04572, EC 2.7.4.6
   ADP + dGTP => ATP + dGDP  (mitochondria)
   Genes: NME1-NME2 or NME3 or NME4 or NME5 or NME7 or NME6 or NME1 or NME2
   Evidence: PMID 11768308, 2546816, 2832402

Subsystem: Purine metabolism